ZS_bin_24_pep (JianfengLiu1/Biohydrogen_GEMs_iMeta): Glycolysis / Gluconeogenesis
Organism: an organism or community that the file does not name
19 reactions and 17 genes.
The model file names no subsystems; reactions are grouped by the subsystem or pathway that their identifiers have in BiGG, VMH, KEGG or MetaCyc, so a group may be only a fragment of its pathway.

1. Enolase (ENO), EC 4.2.1.11
   D-Glycerate 2-phosphate ⇌ H2O + Phosphoenolpyruvate  (cytosol)

2. Pyruvate kinase (PYK), EC 2.7.1.40
   ADP + H+ + Phosphoenolpyruvate → ATP + Pyruvate  (cytosol)
   Genes: ZS_bin_24_GM000672

3. Pyruvate dehydrogenase (PDH), EC 1.2.1.51, 1.2.4.1, 1.8.1.4, 2.3.1.12
   CoA + NAD+ + Pyruvate → Acetyl-CoA + CO2 + NADH  (cytosol)
   Genes: ZS_bin_24_GM000638

4. Pyruvate-ferredoxin oxidoreductase (POR_syn), EC 1.2.7.1, 1.2.7.11
   CoA + 2 Oxidized ferredoxin + Pyruvate → Acetyl-CoA + CO2 + 2 Reduced ferredoxin + H+  (cytosol)
   Genes: ZS_bin_24_GM000213 and ZS_bin_24_GM000799

5. Glucose 6 phosphate isomerase (G6PI3), EC 5.3.1.9
   Beta D glucose 6 phosphate ⇌ D-Fructose 6-phosphate  (cytosol)
   Genes: ZS_bin_24_GM000662

6. Phosphofructokinase (PFK), EC 2.7.1.11
   ATP + D-Fructose 6-phosphate → ADP + D-Fructose 1,6-bisphosphate + H+  (cytosol)
   Genes: ZS_bin_24_GM000278

7. Fructose-bisphosphate aldolase (FBA), EC 4.1.2.13
   D-Fructose 1,6-bisphosphate ⇌ Dihydroxyacetone phosphate + Glyceraldehyde 3-phosphate  (cytosol)
   Genes: ZS_bin_24_GM000250

8. Triose-phosphate isomerase (TPI), EC 5.3.1.1
   Dihydroxyacetone phosphate ⇌ Glyceraldehyde 3-phosphate  (cytosol)
   Genes: ZS_bin_24_GM000587 or ZS_bin_24_GM000588

9. Glyceraldehyde-3-phosphate dehydrogenase (GAPD), EC 1.2.1.12, 1.2.1.59
   Glyceraldehyde 3-phosphate + NAD+ + Phosphate ⇌ 3-Phospho-D-glyceroyl phosphate + H+ + NADH  (cytosol)
   Genes: ZS_bin_24_GM000586

10. Glyceraldehyde-3-phosphate dehydrogenase (NAD(P)+) (phosphorylating) (GAPDi_nadp), EC 1.2.1.13, 1.2.1.59
   3-Phospho-D-glyceroyl phosphate + H+ + NADPH → Glyceraldehyde 3-phosphate + NADP+ + Phosphate  (cytosol)
   Genes: ZS_bin_24_GM000586

11. Phosphoglycerate kinase (PGK), EC 2.7.2.3
   3-Phospho-D-glycerate + ATP ⇌ 3-Phospho-D-glyceroyl phosphate + ADP  (cytosol)
   Genes: ZS_bin_24_GM000587

12. Fructose-bisphosphatase (FBP), EC 3.1.3.11
   D-Fructose 1,6-bisphosphate + H2O → D-Fructose 6-phosphate + Phosphate  (cytosol)
   Genes: ZS_bin_24_GM000858

13. Glucose-6-phosphate isomerase (PGI), EC 5.3.1.9
   D-Glucose 6-phosphate ⇌ D-Fructose 6-phosphate  (cytosol)
   Genes: ZS_bin_24_GM000662

14. Glucose-6-phosphateisomerase,glycosome (PGI1c)
   Alpha-D-glucose 6 phosphate ⇌ D-Fructose 6-phosphate  (cytosol)
   Genes: ZS_bin_24_GM000662

15. Glucose-1-phosphate adenylyltransferase (GLGC), EC 2.7.7.27
   ATP + D-Glucose 1-phosphate + H+ → ADPglucose + Diphosphate  (cytosol)
   Genes: ZS_bin_24_GM000336 or ZS_bin_24_GM000337

16. Phosphoglucomutase (PGCM), EC 5.4.2.2, 5.4.2.5
   D-Glucose 1-phosphate ⇌ Alpha-D-glucose 6 phosphate  (cytosol)
   Genes: ZS_bin_24_GM000081 or ZS_bin_24_GM000782

17. Phosphoglycerate mutase (PGM), EC 5.4.2.1, 5.4.2.11, 5.4.2.12
   D-Glycerate 2-phosphate ⇌ 3-Phospho-D-glycerate  (cytosol)
   Genes: ZS_bin_24_GM000062

18. 1,4-alpha-glucan branching enzyme (glycogen -> bglycogen) (GLBRAN2), EC 2.4.1.18
   Glycogen C6H10O5 → Branching glycogen  (cytosol)
   Genes: ZS_bin_24_GM000338

19. Glycogen debranching enzyme (bglycogen -> glycogen) (GLDBRAN2), EC 2.4.1.18
   Branching glycogen → Glycogen C6H10O5  (cytosol)

Genes: ZS_bin_24_GM000250, ZS_bin_24_GM000858, ZS_bin_24_GM000662, ZS_bin_24_GM000586, ZS_bin_24_GM000338, ZS_bin_24_GM000336, ZS_bin_24_GM000337, ZS_bin_24_GM000638, ZS_bin_24_GM000278, ZS_bin_24_GM000081, ZS_bin_24_GM000782, ZS_bin_24_GM000587, ZS_bin_24_GM000062, ZS_bin_24_GM000213, ZS_bin_24_GM000799, ZS_bin_24_GM000672, ZS_bin_24_GM000588